8-amino-7-oxononanoate biosynthesis I in Isoalcanivorax pacificus
Subsystem of Alcanivorax-pacificus (paromita98/RECONSTRUCTION-OF-GENOME-SCALE-METABOLIC-MODEL), a genome-scale metabolic model of Isoalcanivorax pacificus. It holds 58 reactions and 10 genes.

reaction | equation | compartment | EC | gene rule | PMID
6-Carboxyhexanoyl-CoA:L-alanine C-carboxyhexanoyltransferase (decarboxylating) | H+ + L-Alanine + Pimeloyl-CoA => CO2 + CoA + 8-Amino-7-oxononanoate | cytosol | 2.3.1.47 | NZ_CP004387_1_373159_374238 | -
Dodecanoyl-[acyl-carrier protein]:malonyl-CoA C-acyltransferase(decarboxylating, oxoacyl- and enoyl-reducing) | H+ + NADH + (2E)-Dodecenoyl-[acp] => NAD + Dodecanoyl-ACP | cytosol | 2.3.1.86 | NZ_CP004387_1_1498145_1499656 or NZ_CP004387_1_2188191_2188967 or NZ_CP004387_1_2578796_2577306 or NZ_CP004387_1_4140380_4138749 | -
dodecanoyl-[acyl-carrier-protein]:malonyl-[acyl-carrier-protein] C-acyltransferase (decarboxylating) | H+ + Dodecanoyl-ACP + Malonyl-acyl-carrierprotein- => CO2 + 3-oxotetradecanoyl-acp + ACP | cytosol | 2.3.1.86 | NZ_CP004387_1_1498145_1499656 or NZ_CP004387_1_1880070_1881305 or NZ_CP004387_1_2578796_2577306 or NZ_CP004387_1_2795694_2796902 or NZ_CP004387_1_4140380_4138749 | -
(3R)-3-Hydroxytetradecanoyl-[acyl-carrier-protein]:NADP+ oxidoreductase | NADP + HMA <=> H+ + NADPH + 3-oxotetradecanoyl-acp | cytosol | 2.3.1.86 | NZ_CP004387_1_1498145_1499656 or NZ_CP004387_1_1878722_1879459 or NZ_CP004387_1_2578796_2577306 or NZ_CP004387_1_4140380_4138749 | -
(3R)-3-Hydroxybutanoyl-[acyl-carrier-protein] hydro-lyase | (R)-3-Hydroxybutanoyl-[acyl-carrier protein] => H2O + But-2-enoyl-[acyl-carrier protein] | cytosol | 4.2.1.59, 4.2.1.58, 4.2.1.60, 4.2.1.61 | NZ_CP004387_1_2736362_2735931 or NZ_CP004387_1_2795094_2795603 | -
Butyryl-[acyl-carrier protein]:malonyl-CoA C-acyltransferase(decarboxylating, oxoacyl- and enoyl-reducing) | H+ + NADH + But-2-enoyl-[acyl-carrier protein] => NAD + Butyryl-ACP | cytosol | 2.3.1.86 | NZ_CP004387_1_1498145_1499656 or NZ_CP004387_1_2188191_2188967 or NZ_CP004387_1_2578796_2577306 or NZ_CP004387_1_4140380_4138749 | -
butyryl-[acyl-carrier protein]:malonyl-[acyl-carrier-protein] C-acyltransferase (decarboxylating) | H+ + Butyryl-ACP + Malonyl-acyl-carrierprotein- => CO2 + 3-Oxohexanoyl-[acp] + ACP | cytosol | 2.3.1.86 | NZ_CP004387_1_1498145_1499656 or NZ_CP004387_1_1880070_1881305 or NZ_CP004387_1_2578796_2577306 or NZ_CP004387_1_2795694_2796902 or NZ_CP004387_1_4140380_4138749 | -
(3R)-3-Hydroxyhexanoyl-[acyl-carrier-protein]:NADP+ oxidoreductase | NADP + D-3-Hydroxyhexanoyl-[acp] <=> H+ + NADPH + 3-Oxohexanoyl-[acp] | cytosol | 2.3.1.86 | NZ_CP004387_1_1498145_1499656 or NZ_CP004387_1_1878722_1879459 or NZ_CP004387_1_2578796_2577306 or NZ_CP004387_1_4140380_4138749 | -
3-hydroxyacyl-[acyl-carrier-protein] dehydratase (n-C4:0) | (R)-3-Hydroxyacyl-[acyl-carrier protein] <=> H2O + But-2-enoyl-[acyl-carrier protein] | cytosol | 4.2.1.59, 4.2.1.58, 4.2.1.60, 4.2.1.61 | NZ_CP004387_1_2736362_2735931 or NZ_CP004387_1_2795094_2795603 | -
(3R)-3-Hydroxybutanoyl-[acyl-carrier-protein] hydro-lyase | D-3-Hydroxyhexanoyl-[acp] <=> H2O + (2E)-Hexenoyl-[acp] | cytosol | 2.3.1.86 | NZ_CP004387_1_1498145_1499656 or NZ_CP004387_1_2578796_2577306 or NZ_CP004387_1_2736362_2735931 or NZ_CP004387_1_2795094_2795603 or NZ_CP004387_1_4140380_4138749 | -
Hexanoyl-[acyl-carrier protein]:malonyl-CoA C-acyltransferase(decarboxylating, oxoacyl- and enoyl-reducing) | H+ + NADH + (2E)-Hexenoyl-[acp] => NAD + Hexanoyl-ACP | cytosol | 2.3.1.86 | NZ_CP004387_1_1498145_1499656 or NZ_CP004387_1_2188191_2188967 or NZ_CP004387_1_2578796_2577306 or NZ_CP004387_1_4140380_4138749 | -
hexanoyl-[acyl-carrier protein]:malonyl-[acyl-carrier-protein] C-acyltransferase (decarboxylating) | H+ + Hexanoyl-ACP + Malonyl-acyl-carrierprotein- => CO2 + 3-oxooctanoyl-acp + ACP | cytosol | 2.3.1.86 | NZ_CP004387_1_1498145_1499656 or NZ_CP004387_1_1880070_1881305 or NZ_CP004387_1_2578796_2577306 or NZ_CP004387_1_2795694_2796902 or NZ_CP004387_1_4140380_4138749 | -
(3R)-3-Hydroxyoctanoyl-[acyl-carrier-protein]:NADP+ oxidoreductase | NADP + (R)-3-Hydroxyoctanoyl-[acyl-carrier protein] <=> H+ + NADPH + 3-oxooctanoyl-acp | cytosol | 2.3.1.86 | NZ_CP004387_1_1498145_1499656 or NZ_CP004387_1_1878722_1879459 or NZ_CP004387_1_2578796_2577306 or NZ_CP004387_1_4140380_4138749 | -
(3R)-3-Hydroxypalmitoyl-[acyl-carrier-protein] hydro-lyase | R-3-hydroxypalmitoyl-acyl-carrierprotein- <=> H2O + (2E)-Hexadecenoyl-[acp] | cytosol | 2.3.1.86 | NZ_CP004387_1_1498145_1499656 or NZ_CP004387_1_2578796_2577306 or NZ_CP004387_1_2736362_2735931 or NZ_CP004387_1_2795094_2795603 or NZ_CP004387_1_4140380_4138749 | -
Hexadecanoyl-[acyl-carrier protein]:malonyl-CoA C-acyltransferase(decarboxylating, oxoacyl- and enoyl-reducing) | H+ + NADH + (2E)-Hexadecenoyl-[acp] => NAD + hexadecanoyl-acp | cytosol | 2.3.1.86 | NZ_CP004387_1_1498145_1499656 or NZ_CP004387_1_2188191_2188967 or NZ_CP004387_1_2578796_2577306 or NZ_CP004387_1_4140380_4138749 | -
trans hexadecenoyl-[acp] reductase | H+ + NADH + (2E)-Hexadecenoyl-[acp] => NAD + Palmitoyl-ACP | cytosol | 1.3.1.9 | NZ_CP004387_1_2188191_2188967 | -
3-oxoacyl-[acyl-carrier-protein] synthase (n-C18:0) | H+ + Malonyl-acyl-carrierprotein- + Palmitoyl-ACP => CO2 + ACP + 3-Oxooctadecanoyl-[acyl-carrier protein] | cytosol | 2.3.1.179, 2.3.1.41 | NZ_CP004387_1_1880070_1881305 or NZ_CP004387_1_2795694_2796902 | -
3-oxoacyl-[acyl-carrier-protein] reductase (n-C18:0) | H+ + NADPH + 3-Oxooctadecanoyl-[acyl-carrier protein] <=> NADP + R-3-Hydroxyoctadecanoyl-acyl-carrierprotein- | cytosol | 1.1.1.100 | NZ_CP004387_1_1878722_1879459 | -
3-hydroxyacyl-[acyl-carrier-protein] dehydratase (n-C18:0) | R-3-Hydroxyoctadecanoyl-acyl-carrierprotein- => H2O + trans-octadec-2-enoyl-[acyl-carrier protein] | cytosol | 4.2.1.59, 4.2.1.58, 4.2.1.60, 4.2.1.61 | NZ_CP004387_1_2736362_2735931 or NZ_CP004387_1_2795094_2795603 | -
(3R)-3-Hydroxybutanoyl-[acyl-carrier-protein] hydro-lyase | (R)-3-Hydroxyoctanoyl-[acyl-carrier protein] => H2O + (2E)-Octenoyl-[acp] | cytosol | 2.3.1.86 | NZ_CP004387_1_1498145_1499656 or NZ_CP004387_1_2578796_2577306 or NZ_CP004387_1_2736362_2735931 or NZ_CP004387_1_2795094_2795603 or NZ_CP004387_1_4140380_4138749 | -
Octanoyl-[acyl-carrier protein]:malonyl-CoA C-acyltransferase(decarboxylating, oxoacyl- and enoyl-reducing) | H+ + NADH + (2E)-Octenoyl-[acp] => NAD + Octanoyl-ACP | cytosol | 2.3.1.86 | NZ_CP004387_1_1498145_1499656 or NZ_CP004387_1_2188191_2188967 or NZ_CP004387_1_2578796_2577306 or NZ_CP004387_1_4140380_4138749 | -
Octanoyl-[acyl-carrier protein]:malonyl-[acyl-carrier-protein] C-acyltransferase (decarboxylating) | H+ + Octanoyl-ACP + Malonyl-acyl-carrierprotein- => CO2 + 3-oxodecanoyl-acp + ACP | cytosol | 2.3.1.86 | NZ_CP004387_1_1498145_1499656 or NZ_CP004387_1_1880070_1881305 or NZ_CP004387_1_2578796_2577306 or NZ_CP004387_1_2795694_2796902 or NZ_CP004387_1_4140380_4138749 | -
(3R)-3-Hydroxydecanoyl-[acyl-carrier-protein]:NADP+ oxidoreductase | H+ + NADPH + 3-oxodecanoyl-acp => NADP + (R)-3-Hydroxydecanoyl-[acyl-carrier protein] | cytosol | 2.3.1.86 | NZ_CP004387_1_1498145_1499656 or NZ_CP004387_1_1878722_1879459 or NZ_CP004387_1_2578796_2577306 or NZ_CP004387_1_4140380_4138749 | -
(3R)-3-Hydroxybutanoyl-[acyl-carrier-protein] hydro-lyase | (R)-3-Hydroxydecanoyl-[acyl-carrier protein] <=> H2O + (2E)-Decenoyl-[acp] | cytosol | 2.3.1.86 | NZ_CP004387_1_1498145_1499656 or NZ_CP004387_1_2578796_2577306 or NZ_CP004387_1_2736362_2735931 or NZ_CP004387_1_2795094_2795603 or NZ_CP004387_1_4140380_4138749 | -
Decanoyl-[acyl-carrier protein]:malonyl-CoA C-acyltransferase(decarboxylating, oxoacyl- and enoyl-reducing) | H+ + NADH + (2E)-Decenoyl-[acp] => NAD + Decanoyl-ACP | cytosol | 2.3.1.86 | NZ_CP004387_1_1498145_1499656 or NZ_CP004387_1_2188191_2188967 or NZ_CP004387_1_2578796_2577306 or NZ_CP004387_1_4140380_4138749 | -
Decanoyl-[acyl-carrier protein]:malonyl-[acyl-carrier-protein] C-acyltransferase (decarboxylating) | H+ + Decanoyl-ACP + Malonyl-acyl-carrierprotein- => CO2 + 3-oxododecanoyl-acp + ACP | cytosol | 2.3.1.86 | NZ_CP004387_1_1498145_1499656 or NZ_CP004387_1_1880070_1881305 or NZ_CP004387_1_2578796_2577306 or NZ_CP004387_1_2795694_2796902 or NZ_CP004387_1_4140380_4138749 | -
(3R)-3-Hydroxydodecanoyl-[acyl-carrier-protein]:NADP+ oxidoreductase | NADP + D-3-Hydroxydodecanoyl-[acp] <=> H+ + NADPH + 3-oxododecanoyl-acp | cytosol | 2.3.1.86 | NZ_CP004387_1_1498145_1499656 or NZ_CP004387_1_1878722_1879459 or NZ_CP004387_1_2578796_2577306 or NZ_CP004387_1_4140380_4138749 | -
(3R)-3-Hydroxypalmitoyl-[acyl-carrier-protein] hydro-lyase | HMA <=> H2O + (2E)-Tetradecenoyl-[acp] | cytosol | 2.3.1.86 | NZ_CP004387_1_1498145_1499656 or NZ_CP004387_1_2578796_2577306 or NZ_CP004387_1_2736362_2735931 or NZ_CP004387_1_2795094_2795603 or NZ_CP004387_1_4140380_4138749 | -
Tetradecanoyl-[acyl-carrier protein]:malonyl-CoA C-acyltransferase(decarboxylating, oxoacyl- and enoyl-reducing) | H+ + NADH + (2E)-Tetradecenoyl-[acp] => NAD + Myristoyl-ACP | cytosol | 2.3.1.86 | NZ_CP004387_1_1498145_1499656 or NZ_CP004387_1_2188191_2188967 or NZ_CP004387_1_2578796_2577306 or NZ_CP004387_1_4140380_4138749 | -
Tetradecanoyl-[acyl-carrier protein]:malonyl-[acyl-carrier-protein] C-acyltransferase (decarboxylating) | H+ + Myristoyl-ACP + Malonyl-acyl-carrierprotein- => CO2 + 3-oxohexadecanoyl-acp + ACP | cytosol | 2.3.1.86 | NZ_CP004387_1_1498145_1499656 or NZ_CP004387_1_1880070_1881305 or NZ_CP004387_1_2578796_2577306 or NZ_CP004387_1_2795694_2796902 or NZ_CP004387_1_4140380_4138749 | -
(3R)-3-Hydroxypalmitoyl-[acyl-carrier-protein]:NADP+ oxidoreductase | NADP + R-3-hydroxypalmitoyl-acyl-carrierprotein- <=> H+ + NADPH + 3-oxohexadecanoyl-acp | cytosol | 2.3.1.86 | NZ_CP004387_1_1498145_1499656 or NZ_CP004387_1_1878722_1879459 or NZ_CP004387_1_2578796_2577306 or NZ_CP004387_1_4140380_4138749 | -
(3R)-3-Hydroxybutanoyl-[acyl-carrier protein]:NADP+ oxidoreductase | NADP + (R)-3-Hydroxybutanoyl-[acyl-carrier protein] <=> H+ + NADPH + Acetoacetyl-ACP | cytosol | 2.3.1.86 | NZ_CP004387_1_1498145_1499656 or NZ_CP004387_1_1878722_1879459 or NZ_CP004387_1_2578796_2577306 or NZ_CP004387_1_4140380_4138749 | -
acyl-[acyl-carrier-protein]:NAD+ oxidoreductase | H+ + NADH + trans-2,3-Dehydroacyl-[acyl-carrier protein] => NAD + Acyl-[acyl-carrier protein] | cytosol | 1.3.1.9 | NZ_CP004387_1_2188191_2188967 | -
(3R)-3-Hydroxypalmitoyl-[acyl-carrier protein] hydro-lyase | R-3-hydroxypalmitoyl-acyl-carrierprotein- <=> H2O + 2-Hexadecenoyl-[acyl-carrier protein] | cytosol | 4.2.1.59, 4.2.1.58, 4.2.1.60, 4.2.1.61 | NZ_CP004387_1_2736362_2735931 or NZ_CP004387_1_2795094_2795603 | -
rxn07579 | H+ + NADH + (2E)-Octadecenoyl-[acp] => NAD + Stearoyl-[acyl-carrier protein] | cytosol | 1.3.1.9 | NZ_CP004387_1_2188191_2188967 | -
3-oxoacyl-[acyl-carrier-protein] synthase (n-C12:1) | H+ + Malonyl-acyl-carrierprotein- + cis-dec-3-enoyl-[acyl-carrier protein] => CO2 + ACP + 3-oxo-cis-dodec-5-enoyl-[acyl-carrier protein] | cytosol | 2.3.1.179, 2.3.1.41 | NZ_CP004387_1_1880070_1881305 or NZ_CP004387_1_2795694_2796902 | -
3-oxoacyl-[acyl-carrier-protein] reductase (n-C12:1) | H+ + NADPH + 3-oxo-cis-dodec-5-enoyl-[acyl-carrier protein] <=> NADP + (R)-3-hydroxy-cis-dodec-5-enoyl-[acyl-carrier protein] | cytosol | 1.1.1.100 | NZ_CP004387_1_1878722_1879459 | -
3-hydroxyacyl-[acyl-carrier-protein] dehydratase (n-C12:1) | (R)-3-hydroxy-cis-dodec-5-enoyl-[acyl-carrier protein] => H2O + trans-3-cis-5-dodecenoyl-[acyl-carrier protein] | cytosol | 4.2.1.59, 4.2.1.58, 4.2.1.60, 4.2.1.61 | NZ_CP004387_1_2736362_2735931 or NZ_CP004387_1_2795094_2795603 | -
enoyl-[acyl-carrier-protein] reductase (NADH) (n-C12:1) | H+ + NADH + trans-3-cis-5-dodecenoyl-[acyl-carrier protein] <=> NAD + cis-dodec-5-enoyl-[acyl-carrier protein] | cytosol | 1.3.1.9 | NZ_CP004387_1_2188191_2188967 | -
3-oxoacyl-[acyl-carrier-protein] synthase (n-C14:1) | H+ + Malonyl-acyl-carrierprotein- + cis-dodec-5-enoyl-[acyl-carrier protein] => CO2 + ACP + 3-oxo-cis-myristol-7-eoyl-[acyl-carrier protein] | cytosol | 2.3.1.179, 2.3.1.41 | NZ_CP004387_1_1880070_1881305 or NZ_CP004387_1_2795694_2796902 | -
3-oxoacyl-[acyl-carrier-protein] reductase (n-C14:1) | H+ + NADPH + 3-oxo-cis-myristol-7-eoyl-[acyl-carrier protein] <=> NADP + (R)-3-hydroxy-cis-myristol-7-eoyl-[acyl-carrier protein] | cytosol | 1.1.1.100 | NZ_CP004387_1_1878722_1879459 | -
3-hydroxyacyl-[acyl-carrier-protein] dehydratase (n-C14:1) | (R)-3-hydroxy-cis-myristol-7-eoyl-[acyl-carrier protein] => H2O + trans-3-cis-7-myristoleoyl-[acyl-carrier protein] | cytosol | 4.2.1.59, 4.2.1.58, 4.2.1.60, 4.2.1.61 | NZ_CP004387_1_2736362_2735931 or NZ_CP004387_1_2795094_2795603 | -
enoyl-[acyl-carrier-protein] reductase (NADH) (n-C14:1) | H+ + NADH + trans-3-cis-7-myristoleoyl-[acyl-carrier protein] <=> NAD + Tetradecenoyl-ACP | cytosol | 1.3.1.9 | NZ_CP004387_1_2188191_2188967 | -
3-oxoacyl-[acyl-carrier-protein] synthase (n-C16:1) | H+ + Malonyl-acyl-carrierprotein- + Tetradecenoyl-ACP => CO2 + ACP + 3-oxo-cis-palm-9-eoyl-[acyl-carrier protein] | cytosol | 2.3.1.179, 2.3.1.41 | NZ_CP004387_1_1880070_1881305 or NZ_CP004387_1_2795694_2796902 | -
3-oxoacyl-[acyl-carrier-protein] reductase (n-C16:1) | H+ + NADPH + 3-oxo-cis-palm-9-eoyl-[acyl-carrier protein] <=> NADP + (R)-3-hydroxy-cis-palm-9-eoyl-[acyl-carrier protein] | cytosol | 1.1.1.100 | NZ_CP004387_1_1878722_1879459 | -
3-hydroxyacyl-[acyl-carrier-protein] dehydratase (n-C16:1) | (R)-3-hydroxy-cis-palm-9-eoyl-[acyl-carrier protein] => H2O + trans-3-cis-9-palmitoleoyl-[acyl-carrier protein] | cytosol | 4.2.1.59, 4.2.1.58, 4.2.1.60, 4.2.1.61 | NZ_CP004387_1_2736362_2735931 or NZ_CP004387_1_2795094_2795603 | -
enoyl-[acyl-carrier-protein] reductase (NADH) (n-C16:1) | H+ + NADH + trans-3-cis-9-palmitoleoyl-[acyl-carrier protein] <=> NAD + Hexadecenoyl-ACP | cytosol | 1.3.1.9 | NZ_CP004387_1_2188191_2188967 | -
3-oxoacyl-[acyl-carrier-protein] synthase (n-C18:1) | H+ + Malonyl-acyl-carrierprotein- + Hexadecenoyl-ACP => CO2 + ACP + 3-oxo-cis-vacc-11-enoyl-[acyl-carrier protein] | cytosol | 2.3.1.179, 2.3.1.41 | NZ_CP004387_1_1880070_1881305 or NZ_CP004387_1_2795694_2796902 | -
3-oxoacyl-[acyl-carrier-protein] reductase (n-C18:1) | H+ + NADPH + 3-oxo-cis-vacc-11-enoyl-[acyl-carrier protein] <=> NADP + (R)-3-hydroxy-cis-vacc-11-enoyl-[acyl-carrier protein] | cytosol | 1.1.1.100 | NZ_CP004387_1_1878722_1879459 | -
3-hydroxyacyl-[acyl-carrier-protein] dehydratase (n-C18:1) | (R)-3-hydroxy-cis-vacc-11-enoyl-[acyl-carrier protein] => H2O + trans-3-cis-11-vacceoyl-[acyl-carrier protein] | cytosol | 4.2.1.59, 4.2.1.58, 4.2.1.60, 4.2.1.61 | NZ_CP004387_1_2736362_2735931 or NZ_CP004387_1_2795094_2795603 | -
enoyl-[acyl-carrier-protein] reductase (NADH) (n-C18:1) | H+ + NADH + trans-3-cis-11-vacceoyl-[acyl-carrier protein] <=> NAD + Octadecenoyl-ACP | cytosol | 1.3.1.9 | NZ_CP004387_1_2188191_2188967 | -
b-ketoacyl synthetase (Iso-C14:0) | 12 H+ + 8 NADPH + 4 Malonyl-acyl-carrierprotein- + Iso-C6:0 ACP => 4 H2O + 4 CO2 + 8 NADP + 4 ACP + Iso-C14:0 ACP | cytosol | 2.3.1.179, 2.3.1.41 | NZ_CP004387_1_1880070_1881305 or NZ_CP004387_1_2795694_2796902 | -
b-ketoacyl synthetase (Iso-C15:0) | 12 H+ + 8 NADPH + 4 Malonyl-acyl-carrierprotein- + Iso-C7:0 ACP => 4 H2O + 4 CO2 + 8 NADP + 4 ACP + iso-C15:0 ACP | cytosol | 2.3.1.179, 2.3.1.41 | NZ_CP004387_1_1880070_1881305 or NZ_CP004387_1_2795694_2796902 | -
b-ketoacyl synthetase (C15:0) | 15 H+ + 10 NADPH + 5 Malonyl-acyl-carrierprotein- + Fatty Acid (n-C5:0 ACP) => 5 H2O + 5 CO2 + 10 NADP + 5 ACP + pentadecanoyl-ACP (n-C15:0ACP) | cytosol | 2.3.1.179, 2.3.1.41 | NZ_CP004387_1_1880070_1881305 or NZ_CP004387_1_2795694_2796902 | -
b-ketoacyl synthetase (Iso-C16:0) | 15 H+ + 10 NADPH + 5 Malonyl-acyl-carrierprotein- + Iso-C6:0 ACP => 5 H2O + 5 CO2 + 10 NADP + 5 ACP + Iso-C16:0 ACP | cytosol | 2.3.1.179, 2.3.1.41 | NZ_CP004387_1_1880070_1881305 or NZ_CP004387_1_2795694_2796902 | -
b-ketoacyl synthetase (C17:0) | 18 H+ + 12 NADPH + 6 Malonyl-acyl-carrierprotein- + Fatty Acid (n-C5:0 ACP) => 6 H2O + 6 CO2 + 12 NADP + 6 ACP + heptadecanoyl-ACP (n-C17:0ACP) | cytosol | 2.3.1.179, 2.3.1.41 | NZ_CP004387_1_1880070_1881305 or NZ_CP004387_1_2795694_2796902 | -
MALONYL-ACPDECARBOX-RXN | H+ + Malonyl-acyl-carrierprotein- => CO2 + Acetyl-ACP | cytosol | 2.3.1.179, 2.3.1.41 | NZ_CP004387_1_1880070_1881305 or NZ_CP004387_1_2795694_2796902 | -
Acyl-[acyl-carrier-protein]:malonyl-[acyl-carrier-protein] C-acyltransferase (decarboxylating) | H+ + Malonyl-acyl-carrierprotein- + Acetyl-ACP => CO2 + Acetoacetyl-ACP + ACP | cytosol | 2.3.1.86 | NZ_CP004387_1_1498145_1499656 or NZ_CP004387_1_1880070_1881305 or NZ_CP004387_1_2578796_2577306 or NZ_CP004387_1_2795694_2796902 or NZ_CP004387_1_4140380_4138749 | -

Genes: NZ_CP004387_1_373159_374238, NZ_CP004387_1_1498145_1499656, NZ_CP004387_1_2188191_2188967, NZ_CP004387_1_2578796_2577306, NZ_CP004387_1_4140380_4138749, NZ_CP004387_1_2736362_2735931, NZ_CP004387_1_2795094_2795603, NZ_CP004387_1_1878722_1879459, NZ_CP004387_1_1880070_1881305, NZ_CP004387_1_2795694_2796902